Heme synthesis in Streptococcus pneumoniae 6901 05
Subsystem of AGORA2 Streptococcus pneumoniae 6901 05, a genome-scale metabolic model of Streptococcus pneumoniae 6901 05, version 2.01. It holds 7 reactions and 2 genes.

1. Ferrochelatase, Cytosol
   Fe2+ + Protoporphyrin -> 2 H+ + Protoheme  (cytosol)
   Genes: SPAR122_RS07865

2. glutamate-1-semialdehyde aminotransferase, EC 5.4.3.8
   L-Glutamate 1-semialdehyde <-> 5-Amino-4-oxopentanoate  (cytosol)

3. Porphobilinogen Synthase, EC 4.2.1.24
   2 5-Amino-4-oxopentanoate -> 2 H2O + H+ + Porphobilinogen  (cytosol)

4. Hydroxymethylbilane Synthase, EC 2.5.1.61, 4.3.1.8
   H2O + 4 Porphobilinogen -> Hydroxymethylbilane + 4 Ammonium  (cytosol)

5. Uroporphyrinogen-Iii Synthase, EC 4.2.1.75
   Hydroxymethylbilane -> H2O + Uroporphyrinogen III  (cytosol)

6. Uroporphyrinogen Decarboxylase (Uroporphyrinogen Iii), EC 4.1.1.37
   4 H+ + Uroporphyrinogen III -> 4 CO2 + Coproporphyrinogen III  (cytosol)

7. Coproporphyrinogen Oxidase (O2 Required), EC 1.3.3.3
   Coproporphyrinogen III + 2 H+ + O2 -> 2 CO2 + 2 H2O + Protoporphyrinogen IX  (cytosol)
   Genes: SPAR122_RS09490

Genes: SPAR122_RS09490, SPAR122_RS07865